Path2Models BMID000000140566: Steroid degradation
Organism: Bos taurus
2 reactions and 5 genes.
The model assigns no subsystems; reactions are grouped by the KEGG pathway of their KEGG reaction, so a group may be only a fragment of its pathway. Arrows are two-way because the pipeline did not curate directions.

1. Testosterone:NADP+ 17-oxidoreductase, EC 1.1.1.239, 1.1.1.51, 1.1.1.62, 1.1.1.63, 1.1.1.64
   H(+) + androstenedione + NADPH <-> testosterone + NADP(+)  (intracellular)
   Genes: 100337056 or HSD17B3 or HSD17B2 or HSD17B8 or HSD17B6

2. Testosterone:NAD+ 17-oxidoreductase, EC 1.1.1.239, 1.1.1.51, 1.1.1.62, 1.1.1.63
   H(+) + NADH(2-) + androstenedione <-> testosterone + NAD(+)  (intracellular)
   Genes: HSD17B2 or HSD17B8 or HSD17B6 or 100337056 or HSD17B3